De Novo Triacylglycerol Biosynthesis TG(20:5(5Z,8Z,11Z,14Z,17Z)/22:6(4Z,7Z,10Z,13Z,16Z,19Z)/22:6(4Z,7Z,10Z,13Z,16Z,19Z)) (SMP0068233, PW069243)

Organism: Mus musculus
Category: Metabolic

Description:
A triglyceride (TG, triacylglycerol, TAG, or triacylglyceride) is an ester derived from glycerol and three fatty acids. Triglycerides are the main constituents of body fat in humans and other animals, as well as vegetable fat. They are also present in the blood to enable the bidirectional transference of adipose fat and blood glucose from the liver, and are a major component of human skin oils (Wikipedia). De novo biosynthesis of triglycerides is also known as the phosphatidic acid pathway, and it is mainly associated with the liver and adipose tissue. All membrane-localized enzymes are coloured dark green in the image. First, dihydroxyacetone phosphate (or glycerone phosphate) from glycolysis is used by the cytosolic enzyme glycerol-3-phosphate dehydrogenase [NAD(+)] to synthesize sn-glycerol 3-phosphate. Second, the mitochondrial outer membrane enzyme glycerol-3-phosphate acyltransferase esterifies an acyl-group to the sn-1 position of sn-glycerol 3-phosphate to form 1-acyl-sn-glycerol 3-phosphate (lysophosphatidic acid or LPA). The next three steps are localized to the endoplasmic reticulum membrane. The enzyme 1-acyl-sn-glycerol-3-phosphate acyltransferase converts LPA into phosphatidic acid (1,2-diacyl-sn-glycerol 3-phosphate) by esterifying an acyl-group to the sn-2 position of the glycerol backbone. Next, magnesium-dependent phosphatidate phosphatase catalyzes the conversion of phosphatidic acid into diacylglycerol. Last, the enzyme diacylglycerol O-acyltransferase synthesizes triacylglycerol from diacylglycerol and a fatty acyl-CoA.

Reactions and transport:
1. NADH + Dihydroxyacetone phosphate + Hydrogen Ion => NAD + Glycerol 3-phosphate; catalyst: Glycerol-3-phosphate dehydrogenase [NAD(+)], cytoplasmic (Gpd1)
2. Eicosapentaenoyl-CoA + Glycerol 3-phosphate => Coenzyme A + LPA(20:5(5Z,8Z,11Z,14Z,17Z)/0:0); catalyst: Glycerol-3-phosphate acyltransferase 1, mitochondrial (Gpam)
3. Transport: LPA(20:5(5Z,8Z,11Z,14Z,17Z)/0:0) [Mitochondrial Outer Membrane] => LPA(20:5(5Z,8Z,11Z,14Z,17Z)/0:0) [Endoplasmic Reticulum Membrane]
4. Docosahexaenoyl-CoA + LPA(20:5(5Z,8Z,11Z,14Z,17Z)/0:0) => Coenzyme A + PA(20:5(5Z,8Z,11Z,14Z,17Z)/22:6(4Z,7Z,10Z,13Z,16Z,19Z)); catalyst: 1-acyl-sn-glycerol-3-phosphate acyltransferase beta (Agpat2)
5. Water + PA(20:5(5Z,8Z,11Z,14Z,17Z)/22:6(4Z,7Z,10Z,13Z,16Z,19Z)) => Phosphate + DG(20:5(5Z,8Z,11Z,14Z,17Z)/22:6(4Z,7Z,10Z,13Z,16Z,19Z)/0:0); catalyst: Phosphatidate phosphatase LPIN1 (Lpin1)
6. Docosahexaenoyl-CoA + DG(20:5(5Z,8Z,11Z,14Z,17Z)/22:6(4Z,7Z,10Z,13Z,16Z,19Z)/0:0) => Coenzyme A + TG(20:5(5Z,8Z,11Z,14Z,17Z)/22:6(4Z,7Z,10Z,13Z,16Z,19Z)/22:6(4Z,7Z,10Z,13Z,16Z,19Z)); catalyst: Diacylglycerol O-acyltransferase 1 (Dgat1)

Linked pathways:
Glycolysis via Dihydroxyacetone phosphate

Proteins:
Diacylglycerol O-acyltransferase 1 (Dgat1, Q9Z2A7); Glycerol-3-phosphate acyltransferase 1, mitochondrial (Gpam, Q61586); Phosphatidate phosphatase LPIN1 (Lpin1, Q91ZP3); 1-acyl-sn-glycerol-3-phosphate acyltransferase beta (Agpat2, Q8K3K7); Glycerol-3-phosphate dehydrogenase [NAD(+)], cytoplasmic (Gpd1, P13707)

Metabolites:
Coenzyme A; DG(20:5(5Z,8Z,11Z,14Z,17Z)/22:6(4Z,7Z,10Z,13Z,16Z,19Z)/0:0); Dihydroxyacetone phosphate; Docosahexaenoyl-CoA; Eicosapentaenoyl-CoA; Glycerol 3-phosphate; Hydrogen Ion; LPA(20:5(5Z,8Z,11Z,14Z,17Z)/0:0); NAD; NADH; PA(20:5(5Z,8Z,11Z,14Z,17Z)/22:6(4Z,7Z,10Z,13Z,16Z,19Z)); Phosphate; TG(20:5(5Z,8Z,11Z,14Z,17Z)/22:6(4Z,7Z,10Z,13Z,16Z,19Z)/22:6(4Z,7Z,10Z,13Z,16Z,19Z)); Water